AGORA2 Cutibacterium acnes HL087PA3: Phenylalanine metabolism
Organism: Cutibacterium acnes HL087PA3
13 reactions and 19 genes.

- D-Erythrose 4-phosphate + Water + Phosphoenolpyruvate => 2-Dehydro-3-deoxy-D-arabino-heptonate 7-phosphate + hydrogenphosphate in the cytosol. 3-deoxy-D-arabino-heptulosonate 7-phosphate synthetase (EC 4.1.2.15), encoded by unknown gene and HMPREF9581_RS00835 and unknown gene. MetaNetX MNXR1486.
- 2-Dehydro-3-deoxy-D-arabino-heptonate 7-phosphate => 3-Dehydroquinate + hydrogenphosphate in the cytosol. 3-dehydroquinate synthase (EC 4.2.3.4), encoded by WP_002517435.1 or WP_002516868.1 or HMPREF9581_RS02965. MetaNetX MNXR1594.
- 3-Dehydroquinate => 3-Dehydroshikimate + Water in the cytosol. 3-dehydroquinate dehydratase, irreversible (EC 4.2.1.10), encoded by HMPREF9581_RS03600 or WP_002514685.1. MetaNetX MNXR55233.
- 3-Dehydroshikimate + proton + Nicotinamide adenine dinucleotide phosphate - reduced <=> Nicotinamide adenine dinucleotide phosphate + Shikimate in the cytosol. shikimate dehydrogenase (EC 1.1.1.25), encoded by HMPREF9581_RS02950 or WP_002524946.1. MetaNetX MNXR55917.
- ATP + Shikimate => ADP + proton + Shikimate 5-phosphate in the cytosol. shikimate kinase (EC 2.7.1.71), encoded by 765083.3.1809_1.peg. MetaNetX MNXR4842.
- Phosphoenolpyruvate + Shikimate 5-phosphate <=> 5-O-(1-Carboxyvinyl)-3-phosphoshikimate + hydrogenphosphate in the cytosol. 3-phosphoshikimate 1-carboxyvinyltransferase (EC 2.5.1.19), encoded by 765083.3.1718_6.peg. MetaNetX MNXR4464.
- 5-O-(1-Carboxyvinyl)-3-phosphoshikimate => chorismate + hydrogenphosphate in the cytosol. chorismate synthase (EC 4.2.3.5), encoded by 765083.3.1810.peg. MetaNetX MNXR1160.
- chorismate => Prephenate in the cytosol. chorismate mutase (EC 5.4.99.5), encoded by 765083.3.1579_10.peg. MetaNetX MNXR1159.
- L-Arogenate + Oxaloacetate <=> L-aspartate + Prephenate in the cytosol. L-arogenate:2-oxoglutarate aminotransferase (EC 2.6.1.57), encoded by 765083.3.1840_20.peg or 765083.3.2135_21.peg or 765083.3.2136_21.peg or 765083.3.427_17.peg. MetaNetX MNXR8691.
- Water + 2-Hydroxy-6-oxonona-2,4-diene-1,9-dioate => proton + 2-Oxopent-4-enoate + Succinate in the cytosol. 2-hydroxy-6-ketonona-2,4-dienedioic acid hydrolase (EC 3.7.1.-), encoded by HMPREF9581_RS07540. MetaNetX MNXR71753.
- Water + 2-hydroxy-6-ketononatrienedioate => Fumarate + proton + 2-Oxopent-4-enoate in the cytosol. 2-hydroxy-6-ketononotrienedioate hydrolase (EC 3.7.1.14), encoded by HMPREF9581_RS07540. MetaNetX MNXR79300.
- 2-Oxoglutarate + L-phenylalanine <=> L-glutamate + keto-phenylpyruvate in the cytosol. Phenylalanine Transaminase (EC 2.6.1.1, 2.6.1.42, 2.6.1.5, 2.6.1.57, 2.6.1.58, 2.6.1.9), encoded by 765083.3.1840_20.peg or 765083.3.2135_21.peg or 765083.3.2136_21.peg or 765083.3.427_17.peg. Rhea 25155; KEGG R00694; MetaNetX MNXR102631.
- L-phenylalanine <=> trans-Cinnamate + Ammonium in the cytosol. L-Phenylalanine ammonia-lyase, encoded by WP_002518175.1 or HMPREF9581_RS10390.

Genes: 765083.3.1579_10.peg, 765083.3.1810.peg, HMPREF9581_RS00835, WP_002517435.1, WP_002516868.1, HMPREF9581_RS02965, HMPREF9581_RS03600, WP_002514685.1, HMPREF9581_RS07540, 765083.3.1840_20.peg, 765083.3.2135_21.peg, 765083.3.2136_21.peg, 765083.3.427_17.peg, 765083.3.1718_6.peg, WP_002518175.1, HMPREF9581_RS10390, HMPREF9581_RS02950, WP_002524946.1, 765083.3.1809_1.peg